One subsystem of Latilactobacillus_curvatus_ELA204098_testmultiplegenomes (TheMEMOLab/SalmonMicrobialGenomeAtlas_SMGA), a genome-scale metabolic model of Latilactobacillus curvatus: 46 reactions and 33 genes.

1. N-acetylmuramate 6-phosphate hydrolase, EC 4.2.1.126
   N-acetylmuramate 6-phosphate + Water → N-acetyl-D-glucosamine 6-phosphate(2-) + D-lactate  (cytosol)
   Genes: Latilactobacillus_curvatus_ELA204098__testmultiplegenomes.RAST.CDS.1175

2. N-Acetyl-D-glucosamine(anhydrous)N-Acetylmuramyl-tripeptide amidase
   N-Acetyl-D-glucosamine(anhydrous)N-Acetylmuramyl-tripeptide + Water → L-alanine-D-glutamate-meso-2,6-diaminoheptanedioate + N-Acetyl-D-glucosamine(anhydrous)N-Acetylmuramic acid  (cytosol)
   Genes: Latilactobacillus_curvatus_ELA204098__testmultiplegenomes.RAST.CDS.1806 or Latilactobacillus_curvatus_ELA204098__testmultiplegenomes.RAST.CDS.1318

3. anhydrous-N-Acetylmuramyl-tripeptide amidase
   1,6-anhydrous-N-Acetylmuramyl-tripeptide + Water → L-alanine-D-glutamate-meso-2,6-diaminoheptanedioate + 1,6-anhydrous-N-Acetylmuramate  (cytosol)
   Genes: Latilactobacillus_curvatus_ELA204098__testmultiplegenomes.RAST.CDS.1806 or Latilactobacillus_curvatus_ELA204098__testmultiplegenomes.RAST.CDS.1318

4. anhydrous-N-Acetylmuramyl-tetrapeptide amidase
   1,6-anhydrous-N-Acetylmuramyl-tetrapeptide + Water → L-alanine-D-glutamate-meso-2,6-diaminoheptanedioate-D-alanine + 1,6-anhydrous-N-Acetylmuramate  (cytosol)
   Genes: Latilactobacillus_curvatus_ELA204098__testmultiplegenomes.RAST.CDS.1318 or Latilactobacillus_curvatus_ELA204098__testmultiplegenomes.RAST.CDS.1806

5. glucosamine-1-phosphate N-acetyltransferase, EC 2.3.1.157, 2.3.1.4
   Acetyl-CoA + D-Glucosamine 1-phosphate → N-Acetyl-D-glucosamine 1-phosphate + Coenzyme A + proton  (cytosol)
   Genes: Latilactobacillus_curvatus_ELA204098__testmultiplegenomes.RAST.CDS.914 and Latilactobacillus_curvatus_ELA204098__testmultiplegenomes.RAST.CDS.914

6. glutamine synthetase (uaaAgld), EC 6.3.1.2
   ATP + Ammonium + Undecaprenyl-diphospho-N-acetylmuramoyl-(N-acetylglucosamine)-L-alanyl-D-glutamyl-L-lysyl-D-alanyl-D-alanine → ADP + proton + hydrogenphosphate + Undecaprenyl-diphospho-N-acetylmuramoyl-(N-acetylglucosamine)-L-alanyl-D-glutaminyl-L-lysyl-D-alanyl-D-alanine  (cytosol)
   Genes: Latilactobacillus_curvatus_ELA204098__testmultiplegenomes.RAST.CDS.777

7. murein D,D-carboxypeptidase (murein5px4p) (periplasm)
   Water + two disacharide linked murein units, pentapeptide crosslinked tetrapeptide (A2pm->D-ala) (middle of chain) ⇌ D-alanine + two disacharide linked murein units, tetrapeptide corsslinked tetrapeptide (A2pm->D-ala) (middle of chain)  (cytosol)
   Genes: Latilactobacillus_curvatus_ELA204098__testmultiplegenomes.RAST.CDS.915 or Latilactobacillus_curvatus_ELA204098__testmultiplegenomes.RAST.CDS.213

8. D-alanine-polyphosphoribitol ligase
   45 D-alanine + 45 ATP + Prenol-45n teichoic acid → 45 AMP + 45 Water + 45 Diphosphate + Prenol-45n teichoic acid-alanine substituted  (cytosol)
   Genes: Latilactobacillus_curvatus_ELA204098__testmultiplegenomes.RAST.CDS.301 and Latilactobacillus_curvatus_ELA204098__testmultiplegenomes.RAST.CDS.303 and Latilactobacillus_curvatus_ELA204098__testmultiplegenomes.RAST.CDS.304 and Latilactobacillus_curvatus_ELA204098__testmultiplegenomes.RAST.CDS.302

9. murein D,D-carboxypeptidase (murein5p4p) (periplasm)
   Water + two linked disacharide pentapeptide and tetrapeptide murein units (uncrosslinked, middle of chain) ⇌ D-alanine + two linked disacharide tetrapeptide murein units (uncrosslinked, middle of chain)  (cytosol)
   Genes: Latilactobacillus_curvatus_ELA204098__testmultiplegenomes.RAST.CDS.213 or Latilactobacillus_curvatus_ELA204098__testmultiplegenomes.RAST.CDS.915

10. Myristoyl-lipoteichoic acid synthesis n=24 unlinked D-alanine substituted
   24 D-alanine + 24 ATP + Myristoyllipoteichoic acid (n=24), linked, unsubstituted → 24 AMP + 24 Water + Myristoyllipoteichoic acid (n=24), linked, D-alanine substituted + 24 Diphosphate  (cytosol)
   Genes: Latilactobacillus_curvatus_ELA204098__testmultiplegenomes.RAST.CDS.304

11. Palmitoyl-lipoteichoic acid synthesis n=24 unlinked D-alanine substituted
   24 D-alanine + 24 ATP + Palmitoyllipoteichoic acid (n=24), linked, unsubstituted → 24 AMP + 24 Water + Palmitoyllipoteichoic acid (n=24), linked, D-alanine substituted + 24 Diphosphate  (cytosol)
   Genes: Latilactobacillus_curvatus_ELA204098__testmultiplegenomes.RAST.CDS.304

12. Stearoyl-lipoteichoic acid synthesis n=24 unlinked D-alanine substituted
   24 D-alanine + 24 ATP + Stearoyllipoteichoic acid (n=24), linked, unsubstituted → 24 AMP + 24 Water + 24 Diphosphate + Stearoyllipoteichoic acid (n=24), linked, D-alanine substituted  (cytosol)
   Genes: Latilactobacillus_curvatus_ELA204098__testmultiplegenomes.RAST.CDS.304

13. Anteisopentadecanoyl-lipoteichoic acid synthesis n=24 unlinked D-alanine substituted
   Anteisopentadecanoyllipoteichoic acid (n=24), linked, unsubstituted + 24 D-alanine + 24 ATP → Anteisopentadecanoyllipoteichoic acid (n=24), linked, D-alanine substituted + 24 AMP + 24 Water + 24 Diphosphate  (cytosol)
   Genes: Latilactobacillus_curvatus_ELA204098__testmultiplegenomes.RAST.CDS.304

14. Anteisoheptadecanoyl-lipoteichoic acid synthesis n=24 unlinked D-alanine substituted
   Anteisoheptadecanoyllipoteichoic acid (n=24), linked, unsubstituted + 24 D-alanine + 24 ATP → Anteisoheptadecanoyllipoteichoic acid (n=24), linked, D-alanine substituted + 24 AMP + 24 Water + 24 Diphosphate  (cytosol)
   Genes: Latilactobacillus_curvatus_ELA204098__testmultiplegenomes.RAST.CDS.304

15. Isotetradecanoyl-lipoteichoic acid synthesis n=24 unlinked D-alanine substituted
   24 D-alanine + 24 ATP + Isotetradecanoyllipoteichoic acid (n=24), linked, unsubstituted → 24 AMP + 24 Water + Isotetradecanoyllipoteichoic acid (n=24), linked, D-alanine substituted + 24 Diphosphate  (cytosol)
   Genes: Latilactobacillus_curvatus_ELA204098__testmultiplegenomes.RAST.CDS.304

16. Isopentadecanoyl-lipoteichoic acid synthesis n=24 unlinked D-alanine substituted
   24 D-alanine + 24 ATP + Isopentadecanoyllipoteichoic acid (n=24), linked, unsubstituted → 24 AMP + 24 Water + Isopentadecanoyllipoteichoic acid (n=24), linked, D-alanine substituted + 24 Diphosphate  (cytosol)
   Genes: Latilactobacillus_curvatus_ELA204098__testmultiplegenomes.RAST.CDS.304

17. Isohexadecanoyl-lipoteichoic acid synthesis n=24 unlinked D-alanine substituted
   24 D-alanine + 24 ATP + Isohexadecanoyllipoteichoic acid (n=24), linked, unsubstituted → 24 AMP + 24 Water + Isohexadecanoyllipoteichoic acid (n=24), linked, D-alanine substituted + 24 Diphosphate  (cytosol)
   Genes: Latilactobacillus_curvatus_ELA204098__testmultiplegenomes.RAST.CDS.304

18. Isoheptadecanoyl-lipoteichoic acid synthesis n=24 unlinked D-alanine substituted
   24 D-alanine + 24 ATP + Isoheptadecanoyllipoteichoic acid (n=24), linked, unsubstituted → 24 AMP + 24 Water + Isoheptadecanoyllipoteichoic acid (n=24), linked, D-alanine substituted + 24 Diphosphate  (cytosol)
   Genes: Latilactobacillus_curvatus_ELA204098__testmultiplegenomes.RAST.CDS.304

19. murein D,D-endopeptidase (murein4px4px4p) (periplasm)
   Water + three disacharide linked murein units (tetrapeptide crosslinked tetrapeptide (A2pm->D-ala) & tetrapeptide corsslinked tetrapepti... <Preview truncated at 128 characters> ⇌ three disacharide linked murein units (tetrapeptide crosslinked tetrapeptide (A2pm->D-ala), one uncrosslinked tetrapaptide) (mid... <Preview truncated at 128 characters>  (cytosol)
   Genes: Latilactobacillus_curvatus_ELA204098__testmultiplegenomes.RAST.CDS.915 or Latilactobacillus_curvatus_ELA204098__testmultiplegenomes.RAST.CDS.213

20. phosphoglucosamine mutase, EC 5.4.2.10
   D-Glucosamine 1-phosphate ⇌ D-Glucosamine 6-phosphate  (cytosol)
   Genes: Latilactobacillus_curvatus_ELA204098__testmultiplegenomes.RAST.CDS.363 or Latilactobacillus_curvatus_ELA204098__testmultiplegenomes.RAST.CDS.741

21. DTDP-4-Dehydrorhamnose 3, 5-Epimerase, EC 5.1.3.13
   dTDP-4-dehydro-6-deoxy-alpha-D-glucose(2-) → dTDP-4-dehydro-6-deoxy-L-mannose(2-)  (cytosol)
   Genes: Latilactobacillus_curvatus_ELA204098__testmultiplegenomes.RAST.CDS.5 or Latilactobacillus_curvatus_ELA204098__testmultiplegenomes.RAST.CDS.1883

22. dTDP-6-deoxy-L-mannose:NADP+ 4-oxidoreductase
   GDP-L-rhamnose + Nicotinamide adenine dinucleotide phosphate ⇌ GDP-4-oxo-L-rhamnose + proton + Nicotinamide adenine dinucleotide phosphate - reduced  (cytosol)
   Genes: Latilactobacillus_curvatus_ELA204098__testmultiplegenomes.RAST.CDS.1885 or Latilactobacillus_curvatus_ELA204098__testmultiplegenomes.RAST.CDS.1556 or Latilactobacillus_curvatus_ELA204098__testmultiplegenomes.RAST.CDS.24 or Latilactobacillus_curvatus_ELA204098__testmultiplegenomes.RAST.CDS.1942 or Latilactobacillus_curvatus_ELA204098__testmultiplegenomes.RAST.CDS.1077

23. myristoyl-lipoteichoic acid synthesis (n=24), linked, N-acetylglucosamine substituted
   Myristoyllipoteichoic acid (n=24), linked, unsubstituted + 24 UDP-N-acetyl-alpha-D-glucosamine(2-) ⇌ 24 proton + Myristoyllipoteichoic acid (n=24), linked, N-acetyl-D-glucosamine + 24 UDP  (cytosol)
   Genes: Latilactobacillus_curvatus_ELA204098__testmultiplegenomes.RAST.CDS.335

24. palmitoyl-lipoteichoic acid synthesis (n=24), linked, N-acetylglucosamine substituted
   Palmitoyllipoteichoic acid (n=24), linked, unsubstituted + 24 UDP-N-acetyl-alpha-D-glucosamine(2-) ⇌ 24 proton + Palmitoyllipoteichoic acid (n=24), linked, N-acetyl-D-glucosamine + 24 UDP  (cytosol)
   Genes: Latilactobacillus_curvatus_ELA204098__testmultiplegenomes.RAST.CDS.335

25. stearoyl-lipoteichoic acid synthesis (n=24), linked, N-acetylglucosamine substituted
   Stearoyllipoteichoic acid (n=24), linked, unsubstituted + 24 UDP-N-acetyl-alpha-D-glucosamine(2-) ⇌ 24 proton + Stearoyllipoteichoic acid (n=24), linked, N-acetyl-D-glucosamine + 24 UDP  (cytosol)
   Genes: Latilactobacillus_curvatus_ELA204098__testmultiplegenomes.RAST.CDS.335

26. anteisopentadecanoyl-lipoteichoic acid synthesis (n=24), linked, N-acetylglucosamine substituted
   Anteisopentadecanoyllipoteichoic acid (n=24), linked, unsubstituted + 24 UDP-N-acetyl-alpha-D-glucosamine(2-) ⇌ Anteisopentadecanoyllipoteichoic acid (n=24), linked, N-acetyl-D-glucosamine + 24 proton + 24 UDP  (cytosol)
   Genes: Latilactobacillus_curvatus_ELA204098__testmultiplegenomes.RAST.CDS.335

27. isotetradecanoyl-lipoteichoic acid synthesis (n=24), linked, N-acetylglucosamine substituted
   Isotetradecanoyllipoteichoic acid (n=24), linked, unsubstituted + 24 UDP-N-acetyl-alpha-D-glucosamine(2-) ⇌ 24 proton + Isotetradecanoyllipoteichoic acid (n=24), linked, N-acetyl-D-glucosamine + 24 UDP  (cytosol)
   Genes: Latilactobacillus_curvatus_ELA204098__testmultiplegenomes.RAST.CDS.335

28. isopentadecanoyl-lipoteichoic acid synthesis (n=24), linked, N-acetylglucosamine substituted
   Isopentadecanoyllipoteichoic acid (n=24), linked, unsubstituted + 24 UDP-N-acetyl-alpha-D-glucosamine(2-) ⇌ 24 proton + Isopentadecanoyllipoteichoic acid (n=24), linked, N-acetyl-D-glucosamine + 24 UDP  (cytosol)
   Genes: Latilactobacillus_curvatus_ELA204098__testmultiplegenomes.RAST.CDS.335

29. isohexadecanoyl-lipoteichoic acid synthesis (n=24), linked, N-acetylglucosamine substituted
   Isohexadecanoyllipoteichoic acid (n=24), linked, unsubstituted + 24 UDP-N-acetyl-alpha-D-glucosamine(2-) ⇌ 24 proton + Isohexadecanoyllipoteichoic acid (n=24), linked, N-acetyl-D-glucosamine + 24 UDP  (cytosol)
   Genes: Latilactobacillus_curvatus_ELA204098__testmultiplegenomes.RAST.CDS.335

30. UDP-N-acetylmuramoyl-L-alanyl-D-glutamyl-L-lysine:alanyl-D-alanine
   D-Alanyl-D-alanine + ATP + UDP-N-acetylmuramoyl-L-alanyl-gamma-D-glutamyl-L-lysine ⇌ ADP + proton + hydrogenphosphate + UDP-N-acetylmuramoyl-L-alanyl-gamma-D-glutamyl-L-lysyl-D-alanyl-D-alanine  (cytosol)
   Genes: Latilactobacillus_curvatus_ELA204098__testmultiplegenomes.RAST.CDS.1427

31. phospho-N-acetylmuramoyl-pentapeptide-transferase (gamma-glutamate), EC 2.7.8.13
   UDP-N-acetylmuramoyl-L-alanyl-gamma-D-glutamyl-L-lysyl-D-alanyl-D-alanine + Undecaprenyl phosphate → Undecaprenyl-diphospho-N-acetylmuramoyl-L-alanyl-gamma-D-glutamyl-L-lysyl-D-alanyl-D-alanine + UMP  (cytosol)
   Genes: Latilactobacillus_curvatus_ELA204098__testmultiplegenomes.RAST.CDS.463

32. UDP-N-acetylglucosamine-N-acetylmuramyl-(pentapeptide)pyrophosphoryl-undecaprenol N-acetylglucosamine transferase, EC 2.4.1.227
   Undecaprenyl-diphospho-N-acetylmuramoyl-L-alanyl-gamma-D-glutamyl-L-lysyl-D-alanyl-D-alanine + UDP-N-acetyl-alpha-D-glucosamine(2-) → proton + Undecaprenyl-diphospho-N-acetylmuramoyl-(N-acetylglucosamine)-L-alanyl-gamma-D-glutamyl-L-lysyl-D-alanyl-D-alanine + UDP  (cytosol)
   Genes: Latilactobacillus_curvatus_ELA204098__testmultiplegenomes.RAST.CDS.461

33. glutamine synthetase (uaaGgla), EC 6.3.1.2, 6.3.5.-
   ATP + Ammonium + Undecaprenyl-diphospho-N-acetylmuramoyl-(N-acetylglucosamine)-L-alanyl-gamma-D-glutamyl-L-lysyl-D-alanyl-D-alanine → ADP + proton + hydrogenphosphate + Undecaprenyl-diphospho-N-acetylmuramoyl-(N-acetylglucosamine)-L-alanyl-D-isoglutaminyl-L-lysyl-D-alanyl-D-alanine  (cytosol)
   Genes: Latilactobacillus_curvatus_ELA204098__testmultiplegenomes.RAST.CDS.777

34. UDP-N-acetylenolpyruvoylglucosamine reductase, EC 1.3.1.98
   proton + Nicotinamide adenine dinucleotide phosphate - reduced + UDP-N-acetyl-3-O-(1-carboxyvinyl)-D-glucosamine → Nicotinamide adenine dinucleotide phosphate + UDP-N-acetylmuramate  (cytosol)
   Genes: Latilactobacillus_curvatus_ELA204098__testmultiplegenomes.RAST.CDS.761

35. UDP-N-acetylmuramoyl-L-alanine synthetase, EC 6.3.2.8
   L-alanine + ATP + UDP-N-acetylmuramate → ADP + proton + hydrogenphosphate + UDP-N-acetylmuramoyl-L-alanine  (cytosol)
   Genes: Latilactobacillus_curvatus_ELA204098__testmultiplegenomes.RAST.CDS.433

36. UDP-N-acetylmuramoyl-L-alanyl-D-glutamate synthetase, EC 6.3.2.9
   ATP + D-Glutamate + UDP-N-acetylmuramoyl-L-alanine → ADP + proton + hydrogenphosphate + UDP-N-acetylmuramoyl-L-alanyl-D-glutamate  (cytosol)
   Genes: Latilactobacillus_curvatus_ELA204098__testmultiplegenomes.RAST.CDS.462

37. UDP-N-acetylmuramoyl-L-alanyl-D-glutamate:L-lysine ligase
   ATP + L-lysine + UDP-N-acetylmuramoyl-L-alanyl-D-glutamate ⇌ ADP + proton + hydrogenphosphate + UDP-N-acetylmuramoyl-L-alanyl-alpha-D-glutamyl-L-lysine  (cytosol)
   Genes: Latilactobacillus_curvatus_ELA204098__testmultiplegenomes.RAST.CDS.214

38. UDP-N-acetylmuramoyl-L-alanyl-D-glutamyl-meso-2,6-diaminopimelate synthetase, EC 6.3.2.13
   meso-2,6-Diaminoheptanedioate + ATP + UDP-N-acetylmuramoyl-L-alanyl-D-glutamate → ADP + proton + hydrogenphosphate + UDP-N-acetylmuramoyl-L-alanyl-D-gamma-glutamyl-meso-2,6-diaminopimelate  (cytosol)

39. UDP-N-acetylmuramoyl-L-alanyl-D-glutamyl-meso-2,6-diaminopimeloyl-D-alanyl-D-alanine synthetase, EC 6.3.2.10
   D-Alanyl-D-alanine + ATP + UDP-N-acetylmuramoyl-L-alanyl-D-gamma-glutamyl-meso-2,6-diaminopimelate → ADP + proton + hydrogenphosphate + UDP-N-acetylmuramoyl-L-alanyl-D-glutamyl-meso-2,6-diaminopimeloyl-D-alanyl-D-alanine  (cytosol)
   Genes: Latilactobacillus_curvatus_ELA204098__testmultiplegenomes.RAST.CDS.1427

40. phospho-N-acetylmuramoyl-pentapeptide-transferase (meso-2,6-diaminopimelate), EC 2.7.8.13
   Undecaprenyl phosphate + UDP-N-acetylmuramoyl-L-alanyl-D-glutamyl-meso-2,6-diaminopimeloyl-D-alanyl-D-alanine → Undecaprenyl-diphospho-N-acetylmuramoyl-L-alanyl-D-glutamyl-meso-2,6-diaminopimeloyl-D-alanyl-D-alanine + UMP  (cytosol)
   Genes: Latilactobacillus_curvatus_ELA204098__testmultiplegenomes.RAST.CDS.463

41. UDP-N-acetylglucosamine-N-acetylmuramyl-(pentapeptide)pyrophosphoryl-undecaprenol N-acetylglucosamine transferase, EC 2.4.1.227
   UDP-N-acetyl-alpha-D-glucosamine(2-) + Undecaprenyl-diphospho-N-acetylmuramoyl-L-alanyl-D-glutamyl-meso-2,6-diaminopimeloyl-D-alanyl-D-alanine → proton + Undecaprenyl-diphospho-N-acetylmuramoyl-(N-acetylglucosamine)-L-ala-D-glu-meso-2,6-diaminopimeloyl-D-ala-D-ala + UDP  (cytosol)
   Genes: Latilactobacillus_curvatus_ELA204098__testmultiplegenomes.RAST.CDS.461

42. glutamine synthetase (uaagmda), EC 6.3.1.2
   ATP + Ammonium + Undecaprenyl-diphospho-N-acetylmuramoyl-(N-acetylglucosamine)-L-ala-D-glu-meso-2,6-diaminopimeloyl-D-ala-D-ala → ADP + proton + hydrogenphosphate + Undecaprenyl-diphospho-N-acetylmuramoyl-(N-acetylglucosamine)-L-alanyl-D-glutaminyl-meso-2,6-diaminopimeloyl-D-alanyl-D-alanine  (cytosol)
   Genes: Latilactobacillus_curvatus_ELA204098__testmultiplegenomes.RAST.CDS.777

43. Peptidoglycan subunit synthesis
   Peptidoglycan polymer (n-1 subunits) + proton + Undecaprenyl-diphospho-N-acetylmuramoyl-(N-acetylglucosamine)-L-ala-D-glu-meso-2,6-diaminopimeloyl-D-ala-D-ala → Peptidoglycan polymer (n subunits) + Carbon dioxide + Undecaprenyl diphosphate  (cytosol)
   Genes: Latilactobacillus_curvatus_ELA204098__testmultiplegenomes.RAST.CDS.417 or Latilactobacillus_curvatus_ELA204098__testmultiplegenomes.RAST.CDS.151 or Latilactobacillus_curvatus_ELA204098__testmultiplegenomes.RAST.CDS.1564

44. undecaprenyl-diphosphatase
   Water + Undecaprenyl diphosphate → proton + hydrogenphosphate + Undecaprenyl phosphate  (cytosol)
   Genes: Latilactobacillus_curvatus_ELA204098__testmultiplegenomes.RAST.CDS.1133

45. UDP-N-acetylglucosamine:undecaprenylphosphate N-acetylglucosamine -1-phosphate transferase
   UDP-N-acetyl-alpha-D-glucosamine(2-) + Undecaprenyl phosphate → UMP + Undecaprenyl diphospho N-acetyl-glucosamine  (cytosol)
   Genes: Latilactobacillus_curvatus_ELA204098__testmultiplegenomes.RAST.CDS.335

46. UDP-N-acetylmuramoyl-L-alanyl-D-gamma-glutamyl-meso-2,6-diaminopimelate-D-alanine L,D-carboxypeptidase
   Water + UDP-N-acetylmuramoyl-L-alanyl-D-gamma-glutamyl-meso-2,6-diaminopimelate-D-alanine → D-alanine + UDP-N-acetylmuramoyl-L-alanyl-D-gamma-glutamyl-meso-2,6-diaminopimelate  (cytosol)
   Genes: Latilactobacillus_curvatus_ELA204098__testmultiplegenomes.RAST.CDS.1018

Subsystem: Cell wall biosynthesis